One subsystem of Mada106 (Talon-Jost/SynCom), a genome-scale metabolic model of an organism or community that the file does not name: 33 reactions and 4 genes.

- ATP + CoA + Butyrate → PPi + H+ + AMP + Butyryl-CoA in the cytosol. Butanoate:CoA ligase (AMP-forming) (EC 6.2.1.3), encoded by gnl_DSMZ_unitig_0_quiver_consensus_1199479_1197977 or gnl_DSMZ_unitig_0_quiver_consensus_1282971_1281625 or gnl_DSMZ_unitig_0_quiver_consensus_502272_503708 or gnl_DSMZ_unitig_0_quiver_consensus_905766_904294.
- ATP + CoA + Palmitate → PPi + H+ + AMP + Palmitoyl-CoA in the cytosol. Palmitate:CoA ligase (AMP-forming) (EC 6.2.1.3), encoded by gnl_DSMZ_unitig_0_quiver_consensus_1199479_1197977 or gnl_DSMZ_unitig_0_quiver_consensus_1282971_1281625 or gnl_DSMZ_unitig_0_quiver_consensus_502272_503708 or gnl_DSMZ_unitig_0_quiver_consensus_905766_904294.
- ATP + CoA + fa1 → PPi + AMP + fa1coa in the cytosol. FACOAL140(ISO) (EC 6.2.1.3), encoded by gnl_DSMZ_unitig_0_quiver_consensus_1199479_1197977 or gnl_DSMZ_unitig_0_quiver_consensus_1282971_1281625 or gnl_DSMZ_unitig_0_quiver_consensus_502272_503708 or gnl_DSMZ_unitig_0_quiver_consensus_905766_904294.
- ATP + CoA + fa4 → PPi + AMP + fa4coa in the cytosol. FACOAL150(anteiso) (EC 6.2.1.3), encoded by gnl_DSMZ_unitig_0_quiver_consensus_1199479_1197977 or gnl_DSMZ_unitig_0_quiver_consensus_1282971_1281625 or gnl_DSMZ_unitig_0_quiver_consensus_502272_503708 or gnl_DSMZ_unitig_0_quiver_consensus_905766_904294.
- ATP + CoA + fa3 → PPi + AMP + fa3coa in the cytosol. FACOAL150(ISO) (EC 6.2.1.3), encoded by gnl_DSMZ_unitig_0_quiver_consensus_1199479_1197977 or gnl_DSMZ_unitig_0_quiver_consensus_1282971_1281625 or gnl_DSMZ_unitig_0_quiver_consensus_502272_503708 or gnl_DSMZ_unitig_0_quiver_consensus_905766_904294.
- ATP + CoA + fa6 → PPi + AMP + fa6coa in the cytosol. FACOAL160(ISO) (EC 6.2.1.3), encoded by gnl_DSMZ_unitig_0_quiver_consensus_1199479_1197977 or gnl_DSMZ_unitig_0_quiver_consensus_1282971_1281625 or gnl_DSMZ_unitig_0_quiver_consensus_502272_503708 or gnl_DSMZ_unitig_0_quiver_consensus_905766_904294.
- ATP + CoA + fa12 → PPi + AMP + fa12coa in the cytosol. FACOAL170(anteiso) (EC 6.2.1.3), encoded by gnl_DSMZ_unitig_0_quiver_consensus_1199479_1197977 or gnl_DSMZ_unitig_0_quiver_consensus_1282971_1281625 or gnl_DSMZ_unitig_0_quiver_consensus_502272_503708 or gnl_DSMZ_unitig_0_quiver_consensus_905766_904294.
- ATP + CoA + fa11 → PPi + AMP + fa11coa in the cytosol. FACOAL170(ISO) (EC 6.2.1.3), encoded by gnl_DSMZ_unitig_0_quiver_consensus_1199479_1197977 or gnl_DSMZ_unitig_0_quiver_consensus_1282971_1281625 or gnl_DSMZ_unitig_0_quiver_consensus_502272_503708 or gnl_DSMZ_unitig_0_quiver_consensus_905766_904294.
- ATP + CoA + Myristic acid → PPi + H+ + AMP + Myristoyl-CoA in the cytosol. acyl-coenzyme A ligase (EC 6.2.1.3), encoded by gnl_DSMZ_unitig_0_quiver_consensus_1199479_1197977 or gnl_DSMZ_unitig_0_quiver_consensus_1282971_1281625 or gnl_DSMZ_unitig_0_quiver_consensus_502272_503708 or gnl_DSMZ_unitig_0_quiver_consensus_905766_904294.
- ATP [cytosol] + CoA [cytosol] + H+ [extracellular space] + Decanoate [extracellular space] → PPi [cytosol] + 2 H+ [cytosol] + AMP [cytosol] + Decanoyl-CoA [cytosol]. fatty-acid-CoA ligase (decanoate transport via vectoral Co-A coupling) (EC 6.2.1.3), encoded by gnl_DSMZ_unitig_0_quiver_consensus_1199479_1197977 or gnl_DSMZ_unitig_0_quiver_consensus_1282971_1281625 or gnl_DSMZ_unitig_0_quiver_consensus_502272_503708 or gnl_DSMZ_unitig_0_quiver_consensus_905766_904294.
- ATP [cytosol] + CoA [cytosol] + H+ [extracellular space] + ddca [extracellular space] → PPi [cytosol] + 2 H+ [cytosol] + AMP [cytosol] + Lauroyl-CoA [cytosol]. fatty-acid-CoA ligase (dodecanoate transport via vectoral Co-A coupling) (EC 6.2.1.3), encoded by gnl_DSMZ_unitig_0_quiver_consensus_1199479_1197977 or gnl_DSMZ_unitig_0_quiver_consensus_1282971_1281625 or gnl_DSMZ_unitig_0_quiver_consensus_502272_503708 or gnl_DSMZ_unitig_0_quiver_consensus_905766_904294.
- ATP [cytosol] + CoA [cytosol] + H+ [extracellular space] + Myristic acid [extracellular space] → PPi [cytosol] + 2 H+ [cytosol] + AMP [cytosol] + Myristoyl-CoA [cytosol]. fatty-acid-CoA ligase (tetradecanoate transport via vectoral Co-A coupling) (EC 6.2.1.3), encoded by gnl_DSMZ_unitig_0_quiver_consensus_1199479_1197977 or gnl_DSMZ_unitig_0_quiver_consensus_1282971_1281625 or gnl_DSMZ_unitig_0_quiver_consensus_502272_503708 or gnl_DSMZ_unitig_0_quiver_consensus_905766_904294.
- ATP [cytosol] + CoA [cytosol] + H+ [extracellular space] + tetradecenoate [extracellular space] → PPi [cytosol] + H+ [cytosol] + AMP [cytosol] + Tetradecenoyl-CoA [cytosol]. fatty-acid-CoA ligase (tetradecenoate transport via vectoral Co-A coupling) (EC 6.2.1.3), encoded by gnl_DSMZ_unitig_0_quiver_consensus_1199479_1197977 or gnl_DSMZ_unitig_0_quiver_consensus_1282971_1281625 or gnl_DSMZ_unitig_0_quiver_consensus_502272_503708 or gnl_DSMZ_unitig_0_quiver_consensus_905766_904294.
- ATP [cytosol] + CoA [cytosol] + H+ [extracellular space] + Palmitate [extracellular space] → PPi [cytosol] + 2 H+ [cytosol] + AMP [cytosol] + Palmitoyl-CoA [cytosol]. fatty-acid-CoA ligase (hexadecanoate transport via vectoral Co-A coupling) (EC 6.2.1.3), encoded by gnl_DSMZ_unitig_0_quiver_consensus_1199479_1197977 or gnl_DSMZ_unitig_0_quiver_consensus_1282971_1281625 or gnl_DSMZ_unitig_0_quiver_consensus_502272_503708 or gnl_DSMZ_unitig_0_quiver_consensus_905766_904294.
- ATP [cytosol] + CoA [cytosol] + H+ [extracellular space] + hexadecenoate [extracellular space] → PPi [cytosol] + H+ [cytosol] + AMP [cytosol] + Hexadecenoyl-CoA [cytosol]. fatty-acid-CoA ligase (hexadecenoate transport via vectoral Co-A coupling) (EC 6.2.1.3), encoded by gnl_DSMZ_unitig_0_quiver_consensus_1199479_1197977 or gnl_DSMZ_unitig_0_quiver_consensus_1282971_1281625 or gnl_DSMZ_unitig_0_quiver_consensus_502272_503708 or gnl_DSMZ_unitig_0_quiver_consensus_905766_904294.
- ATP [cytosol] + CoA [cytosol] + H+ [extracellular space] + ocdca [extracellular space] → PPi [cytosol] + 2 H+ [cytosol] + AMP [cytosol] + strcoa [cytosol]. fatty-acid-CoA ligase (octadecanoate transport via vectoral Co-A coupling) (EC 6.2.1.3), encoded by gnl_DSMZ_unitig_0_quiver_consensus_1199479_1197977 or gnl_DSMZ_unitig_0_quiver_consensus_1282971_1281625 or gnl_DSMZ_unitig_0_quiver_consensus_502272_503708 or gnl_DSMZ_unitig_0_quiver_consensus_905766_904294.
- ATP [cytosol] + CoA [cytosol] + H+ [extracellular space] + octadecenoate [extracellular space] → PPi [cytosol] + H+ [cytosol] + AMP [cytosol] + Octadecenoyl-CoA [cytosol]. fatty-acid-CoA ligase (octadecenoate transport via vectoral Co-A coupling) (EC 6.2.1.3), encoded by gnl_DSMZ_unitig_0_quiver_consensus_1199479_1197977 or gnl_DSMZ_unitig_0_quiver_consensus_1282971_1281625 or gnl_DSMZ_unitig_0_quiver_consensus_502272_503708 or gnl_DSMZ_unitig_0_quiver_consensus_905766_904294.
- ATP [cytosol] + CoA [cytosol] + H+ [extracellular space] + Hexanoate [extracellular space] → PPi [cytosol] + 2 H+ [cytosol] + AMP [cytosol] + Hexanoyl-CoA [cytosol]. fatty-acid-CoA ligase (hexanoate transport via vectoral Co-A coupling) (EC 6.2.1.3), encoded by gnl_DSMZ_unitig_0_quiver_consensus_1199479_1197977 or gnl_DSMZ_unitig_0_quiver_consensus_1282971_1281625 or gnl_DSMZ_unitig_0_quiver_consensus_502272_503708 or gnl_DSMZ_unitig_0_quiver_consensus_905766_904294.
- ATP [cytosol] + CoA [cytosol] + H+ [extracellular space] + octanoate [extracellular space] → PPi [cytosol] + 2 H+ [cytosol] + AMP [cytosol] + Octanoyl-CoA [cytosol]. fatty-acid-CoA ligase (octanoate transport via vectoral Co-A coupling) (EC 6.2.1.3), encoded by gnl_DSMZ_unitig_0_quiver_consensus_1199479_1197977 or gnl_DSMZ_unitig_0_quiver_consensus_1282971_1281625 or gnl_DSMZ_unitig_0_quiver_consensus_502272_503708 or gnl_DSMZ_unitig_0_quiver_consensus_905766_904294.
- ATP + CoA + octanoate → PPi + H+ + AMP + Octanoyl-CoA in the cytosol. octanoyl-CoA ligase (EC 6.2.1.3), encoded by gnl_DSMZ_unitig_0_quiver_consensus_1199479_1197977 or gnl_DSMZ_unitig_0_quiver_consensus_1282971_1281625 or gnl_DSMZ_unitig_0_quiver_consensus_502272_503708 or gnl_DSMZ_unitig_0_quiver_consensus_905766_904294.
- ATP + CoA + octadecynoate → PPi + AMP + Octadecynoyl-CoA in the cytosol. fatty-acid--CoA ligase (octadecynoate) (EC 6.2.1.3), encoded by gnl_DSMZ_unitig_0_quiver_consensus_1199479_1197977 or gnl_DSMZ_unitig_0_quiver_consensus_1282971_1281625 or gnl_DSMZ_unitig_0_quiver_consensus_502272_503708 or gnl_DSMZ_unitig_0_quiver_consensus_905766_904294.
- ATP + CoA + ocdca → PPi + H+ + AMP + strcoa in the cytosol. acyl-coenzyme A ligase (EC 6.2.1.3), encoded by gnl_DSMZ_unitig_0_quiver_consensus_1199479_1197977 or gnl_DSMZ_unitig_0_quiver_consensus_1282971_1281625 or gnl_DSMZ_unitig_0_quiver_consensus_502272_503708 or gnl_DSMZ_unitig_0_quiver_consensus_905766_904294.
- ATP + CoA + ddca → PPi + H+ + AMP + Lauroyl-CoA in the cytosol. acyl-coenzyme A ligase (EC 6.2.1.3), encoded by gnl_DSMZ_unitig_0_quiver_consensus_1199479_1197977 or gnl_DSMZ_unitig_0_quiver_consensus_1282971_1281625 or gnl_DSMZ_unitig_0_quiver_consensus_502272_503708 or gnl_DSMZ_unitig_0_quiver_consensus_905766_904294.
- ATP + CoA + Decanoate → PPi + H+ + AMP + Decanoyl-CoA in the cytosol. fatty-acid--CoA ligase (decanoate), peroxisomal (EC 6.2.1.3), encoded by gnl_DSMZ_unitig_0_quiver_consensus_1199479_1197977 or gnl_DSMZ_unitig_0_quiver_consensus_1282971_1281625 or gnl_DSMZ_unitig_0_quiver_consensus_502272_503708 or gnl_DSMZ_unitig_0_quiver_consensus_905766_904294.
- ATP + CoA + Fatty acid (Iso-C16:1) ⇌ PPi + H+ + AMP + Iso-C16:1 CoA in the cytosol. fatty-acid--CoA ligase (Iso-C16:1) (EC 6.2.1.3), encoded by gnl_DSMZ_unitig_0_quiver_consensus_1199479_1197977 or gnl_DSMZ_unitig_0_quiver_consensus_1282971_1281625 or gnl_DSMZ_unitig_0_quiver_consensus_502272_503708 or gnl_DSMZ_unitig_0_quiver_consensus_905766_904294.
- ATP + CoA + Fatty acid (Anteiso-C17:1) ⇌ PPi + H+ + AMP + Anteiso-C17:1 CoA in the cytosol. fatty-acid--CoA ligase (anteiso-C17:1) (EC 6.2.1.3), encoded by gnl_DSMZ_unitig_0_quiver_consensus_1199479_1197977 or gnl_DSMZ_unitig_0_quiver_consensus_1282971_1281625 or gnl_DSMZ_unitig_0_quiver_consensus_502272_503708 or gnl_DSMZ_unitig_0_quiver_consensus_905766_904294.
- ATP + CoA + Fatty acid (Iso-C17:1) ⇌ PPi + H+ + AMP + Iso-C17:1 CoA in the cytosol. fatty-acid--CoA ligase (Iso-C17:1) (EC 6.2.1.3), encoded by gnl_DSMZ_unitig_0_quiver_consensus_1199479_1197977 or gnl_DSMZ_unitig_0_quiver_consensus_1282971_1281625 or gnl_DSMZ_unitig_0_quiver_consensus_502272_503708 or gnl_DSMZ_unitig_0_quiver_consensus_905766_904294.
- ATP + CoA + fa1 → PPi + AMP + Iso-C14:0 CoA in the cytosol. fatty-acid--CoA ligase (Iso-C14:0) (EC 6.2.1.3), encoded by gnl_DSMZ_unitig_0_quiver_consensus_1199479_1197977 or gnl_DSMZ_unitig_0_quiver_consensus_1282971_1281625 or gnl_DSMZ_unitig_0_quiver_consensus_502272_503708 or gnl_DSMZ_unitig_0_quiver_consensus_905766_904294.
- ATP + CoA + fa4 → PPi + AMP + Anteiso-C15:0 CoA in the cytosol. fatty-acid--CoA ligase (anteiso-C15:0) (EC 6.2.1.3), encoded by gnl_DSMZ_unitig_0_quiver_consensus_1199479_1197977 or gnl_DSMZ_unitig_0_quiver_consensus_1282971_1281625 or gnl_DSMZ_unitig_0_quiver_consensus_502272_503708 or gnl_DSMZ_unitig_0_quiver_consensus_905766_904294.
- ATP + CoA + fa3 → PPi + AMP + Iso-C15:0 CoA in the cytosol. fatty-acid--CoA ligase (Iso-C15:0) (EC 6.2.1.3), encoded by gnl_DSMZ_unitig_0_quiver_consensus_1199479_1197977 or gnl_DSMZ_unitig_0_quiver_consensus_1282971_1281625 or gnl_DSMZ_unitig_0_quiver_consensus_502272_503708 or gnl_DSMZ_unitig_0_quiver_consensus_905766_904294.
- ATP + CoA + fa6 → PPi + AMP + Iso-C16:0 CoA in the cytosol. fatty-acid--CoA ligase (Iso-C16:0) (EC 6.2.1.3), encoded by gnl_DSMZ_unitig_0_quiver_consensus_1199479_1197977 or gnl_DSMZ_unitig_0_quiver_consensus_1282971_1281625 or gnl_DSMZ_unitig_0_quiver_consensus_502272_503708 or gnl_DSMZ_unitig_0_quiver_consensus_905766_904294.
- ATP + CoA + fa11 → PPi + AMP + Iso-C17:0 CoA in the cytosol. fatty-acid--CoA ligase (Iso-C17:0) (EC 6.2.1.3), encoded by gnl_DSMZ_unitig_0_quiver_consensus_1199479_1197977 or gnl_DSMZ_unitig_0_quiver_consensus_1282971_1281625 or gnl_DSMZ_unitig_0_quiver_consensus_502272_503708 or gnl_DSMZ_unitig_0_quiver_consensus_905766_904294.
- ATP + CoA + Oleate → PPi + H+ + AMP + cis-octadec-9-enoyl-coa in the cytosol. acyl coa transferase (c18:1(c9)) (EC 6.2.1.3), encoded by gnl_DSMZ_unitig_0_quiver_consensus_1199479_1197977 or gnl_DSMZ_unitig_0_quiver_consensus_1282971_1281625 or gnl_DSMZ_unitig_0_quiver_consensus_502272_503708 or gnl_DSMZ_unitig_0_quiver_consensus_905766_904294.

Genes: gnl_DSMZ_unitig_0_quiver_consensus_1199479_1197977, gnl_DSMZ_unitig_0_quiver_consensus_1282971_1281625, gnl_DSMZ_unitig_0_quiver_consensus_502272_503708, gnl_DSMZ_unitig_0_quiver_consensus_905766_904294

Subsystem: wax esters biosynthesis II